One subsystem of 553199.9 (emmamglass/PATHGENN), a genome-scale metabolic model of Cutibacterium acnes SK137: 19 reactions and 19 genes.
The model file names no subsystems; reactions are grouped by the subsystem or pathway that their identifiers have in BiGG, VMH, KEGG or MetaCyc, so a group may be only a fragment of its pathway.
The model names genes by KEGG entries, such as sthr:BXT84_01280. These are probably homologs, not this organism's own genes.

reaction | equation | compartment | EC | gene rule | PMID
Phosphatidylglycerol cholinephosphohydrolase | Phosphatidylglycerol + H2O ⇌ Glycerol-3-phosphate + H+ + 1,2-Diacyl-sn-glycerol | cytosol | 3.1.4.3 | sthr:BXT84_01280 | -
RXN-6841 | FAD + Glycerol-3-phosphate ⇌ FADH2 + Glycerone-phosphate | cytosol | 1.1.5.3, 1.1.99.5 | pak:HMPREF0675_5325 or pak:HMPREF0675_5323 or pac:PPA2249 | -
1.1.1.8-RXN | NAD + Glycerol-3-phosphate ⇌ NADH + H+ + Glycerone-phosphate | cytosol | 1.1.1.8, 1.1.1.94 | pak:HMPREF0675_5393 | -
Glycerol-3-Phosphate Dehydrogenase (Nad(P)+)-(Nadp) | NADP + Glycerol-3-phosphate ⇌ NADPH + H+ + Glycerone-phosphate | cytosol | 1.1.1.94 | pak:HMPREF0675_5393 | -
Sn-Glycerol-1-Phosphate:Nad 2-Oxidoreductase | DL-Glyceryl 1-phosphate + NAD ⇌ NADH + H+ + Glycerone-phosphate | cytosol | 1.1.1.261 | pac:PPA2320 or pac:PPA1488 | -
Sn-Glycerol-1-Phosphate:Nadp 2-Oxidoreductase | NADP + DL-Glyceryl 1-phosphate ⇌ NADPH + H+ + Glycerone-phosphate | cytosol | 1.1.1.261 | pac:PPA2320 or pac:PPA1488 | -
CDPdiacylglycerol:sn-glycerol-3-phosphate 3-phosphatidyltransferase | Glycerol-3-phosphate + CDP-diacylglycerol ⇌ Phosphatidylglycerophosphate + CMP + H+ | cytosol | 2.7.8.5 | pac:PPA1078 or pak:HMPREF0675_4066 | -
CTP:sn-glycerol-3-phosphate cytidylyltransferase | CTP + Glycerol-3-phosphate ⇌ CDPglycerol + PPi | cytosol | 2.7.7.39 | - | -
Phosphatidylethanolamine Ethanolaminephosphohydrolase | Phosphatidylethanolamine + H2O ⇌ Phosphoethanolamine + 1,2-Diacyl-sn-glycerol + H+ | cytosol | 3.1.4.3 | sthr:BXT84_01280 | -
CTP:phosphatidate cytidyltransferase | 1,2-diacyl-sn-glycerol 3-phosphate + CTP ⇌ CDP-diacylglycerol + PPi | cytosol | 2.7.7.41 | pac:PPA1517 | -
Cdp-Diacylglycerol:Phosphatidylglycerol 3-Phosphatidyltransferase | CDP-diacylglycerol + Phosphatidylglycerol ⇌ Cardiolipin + CMP + H+ | cytosol | 2.7.8.- | pac:PPA1079 | -
cardiolipin synthase | 2 Phosphatidylglycerol ⇌ Glycerol + Cardiolipin | cytosol | 2.7.8.- | xph:XppCFBP6546_13635 or pad:TIIST44_01625 or pak:HMPREF0675_4816 | -
Phsophatidyl-L-serine carboxy-lyase | ps_BS + H+ ⇌ CO2 + Phosphatidylethanolamine | cytosol | 4.1.1.65 | tpar:AV541_04870 or lbi:LEPBI_I2554 | -
L-2-Lysophosphatidylethanolamine aldehydohydrolase | L-1-Lysophosphatidylethanolamine + H2O ⇌ Carboxylic acid + H+ + Glycerophosphoethanolamine | cytosol | 3.1.1.5 | rhg:EXZ61_03770 | -
1-Acyl-sn-glycero-3-phosphoethanolamine aldehydohydrolase | L-2-Lysophosphatidylethanolamine + H2O ⇌ Carboxylic acid + H+ + Glycerophosphoethanolamine | cytosol | 3.1.1.5 | rhg:EXZ61_03770 | -
2-Lysophosphatidylcholine Acylhydrolase | 2-Lysolecithin + H2O ⇌ Carboxylic acid + H+ + Glycerophosphocholine | cytosol | 3.1.1.5 | rhg:EXZ61_03770 | -
Sn-Glycero-3-Phosphocholine Glycerophosphohydrolase | Glycerophosphocholine + H2O → Choline + H+ + Glycerol-3-phosphate | cytosol | 3.1.4.2, 3.1.4.46 | pac:PPA1224 or pacc:PAC1_09420 | -
2-Acyl-sn-glycero-3-phosphocholine acylhydrolase | 3-Lysolecithin + H2O ⇌ H+ + Glycerophosphocholine + Fatty acid | cytosol | 3.1.1.5 | rhg:EXZ61_03770 | -
Glycerophosphodiester phosphodiesterase (Glycerophosphoethanolamine) | Glycerophosphoethanolamine + H2O → Aminoethanol + H+ + Glycerol-3-phosphate | cytosol | 3.1.4.2, 3.1.4.46 | pac:PPA1224 or pacc:PAC1_09420 | -

Subsystem: Glycerophospholipid metabolism